Biosynthesis of cofactors - Styela clava (leathery sea squirt)
KEGG pathway sclv01240
Organism: Styela clava (leathery sea squirt) (Eukaryotes > Animals > other Chordates > Tunicates)
Projected from a reference pathway through KEGG orthologs, so not all of it need apply to this organism.
Class: Pathway map

Heme biosynthesis, animals and fungi, glycine => heme (module M00868, complete in this genome):
(1) Glycine => 5-Aminolevulinate. Succinyl-CoA + Glycine <=> 5-Aminolevulinate + CoA + CO2 (R00830, EC 2.3.1.37). Catalysed by 5-aminolevulinate synthase: 120336888.
(2) 5-Aminolevulinate => Porphobilinogen. 2 5-Aminolevulinate <=> Porphobilinogen + 2 H2O (R00036, EC 4.2.1.24). Catalysed by porphobilinogen synthase: 120337893.
(3) Porphobilinogen => Hydroxymethylbilane. 4 Porphobilinogen + H2O <=> Hydroxymethylbilane + 4 Ammonia (R00084, EC 2.5.1.61). Catalysed by hydroxymethylbilane synthase: 120325648, 120325649.
(4) Hydroxymethylbilane => Uroporphyrinogen III. Hydroxymethylbilane <=> Uroporphyrinogen III + H2O (R03165, EC 4.2.1.75). Catalysed by uroporphyrinogen-III synthase: 120339633.
(5) Uroporphyrinogen III => Coproporphyrinogen III. Uroporphyrinogen III <=> Coproporphyrinogen III + 4 CO2 (R03197, EC 4.1.1.37). Catalysed by uroporphyrinogen decarboxylase: 120347303.
(6) Coproporphyrinogen III => Protoporphyrinogen IX. Coproporphyrinogen III + Oxygen <=> Protoporphyrinogen IX + 2 CO2 + 2 H2O (R03220, EC 1.3.3.3). Catalysed by coproporphyrinogen III oxidase: 120327992.
(7) Protoporphyrinogen IX => Protoporphyrin. Protoporphyrinogen IX + 3 Oxygen <=> Protoporphyrin + 3 Hydrogen peroxide (R03222, EC 1.3.3.4). Catalysed by protoporphyrinogen/coproporphyrinogen III oxidase: 120326122.
(8) Protoporphyrin => Heme. Protoporphyrin + Fe2+ <=> Heme + 2 H+ (R00310, EC 4.98.1.1). Catalysed by protoporphyrin/coproporphyrin ferrochelatase: 120335646.

NAD biosynthesis, tryptophan => quinolinate => NAD (module M00912, complete in this genome):
(1) L-Tryptophan => L-Formylkynurenine. L-Tryptophan + Oxygen <=> L-Formylkynurenine (R00678, EC 1.13.11.11). Catalysed by tryptophan 2,3-dioxygenase: 120338985.
(2) L-Formylkynurenine => L-Kynurenine. L-Formylkynurenine + H2O <=> Formate + L-Kynurenine (R01959, EC 3.5.1.9). Catalysed by arylformamidase: 120328651, 120344698.
(3) L-Kynurenine => 3-Hydroxy-L-kynurenine. L-Kynurenine + Oxygen + NADPH + H+ <=> 3-Hydroxy-L-kynurenine + NADP+ + H2O (R01960, EC 1.14.13.9). Catalysed by kynurenine 3-monooxygenase: 120338396, 120340721.
(4) 3-Hydroxy-L-kynurenine => 3-Hydroxyanthranilate. 3-Hydroxy-L-kynurenine + H2O <=> 3-Hydroxyanthranilate + L-Alanine (R02668, EC 3.7.1.3). Catalysed by kynureninase: 120326257, 120344458.
(5) 3-Hydroxyanthranilate => 2-Amino-3-carboxymuconate semialdehyde. 3-Hydroxyanthranilate + Oxygen <=> 2-Amino-3-carboxymuconate semialdehyde (R02665, EC 1.13.11.6). Catalysed by 3-hydroxyanthranilate 3,4-dioxygenase: 120343023.
(6) 2-Amino-3-carboxymuconate semialdehyde => Quinolinate. Quinolinate + H2O <=> 2-Amino-3-carboxymuconate semialdehyde (R04293). Non-enzymatic.
(7) Quinolinate => Nicotinate D-ribonucleotide. Nicotinate D-ribonucleotide + Diphosphate + CO2 <=> Quinolinate + 5-Phospho-alpha-D-ribose 1-diphosphate (R03348, EC 2.4.2.19). Catalysed by nicotinate-nucleotide pyrophosphorylase (carboxylating): 120342035.
(8) Nicotinate D-ribonucleotide => Deamino-NAD+. ATP + Nicotinate D-ribonucleotide <=> Diphosphate + Deamino-NAD+ (R03005, EC 2.7.7.1, 2.7.7.18). Catalysed by nicotinamide mononucleotide adenylyltransferase: 120326431, 120345069.
(9) Deamino-NAD+ => NAD+. ATP + Deamino-NAD+ + L-Glutamine + H2O <=> AMP + Diphosphate + NAD+ + L-Glutamate (R00257, EC 6.3.5.1). Catalysed by NAD+ synthase (glutamine-hydrolysing): 120344255, 120344725.

Ubiquinone biosynthesis, eukaryotes, 4-hydroxybenzoate + polyprenyl-PP => ubiquinone (module M00128, complete in this genome):
(1) 4-Hydroxybenzoate + all-trans-Polyprenyl diphosphate => 4-Hydroxy-3-polyprenylbenzoate. all-trans-Polyprenyl diphosphate + 4-Hydroxybenzoate <=> 4-Hydroxy-3-polyprenylbenzoate + Diphosphate (R05000, EC 2.5.1.39). Catalysed by 4-hydroxybenzoate polyprenyltransferase: 120332313.
(2) 4-Hydroxy-3-polyprenylbenzoate => 3,4-Dihydroxy-5-polyprenylbenzoate. 4-Hydroxy-3-polyprenylbenzoate + 2 Reduced [2Fe-2S] ferredoxin + Oxygen + 2 H+ <=> 3,4-Dihydroxy-5-polyprenylbenzoate + 2 Oxidized [2Fe-2S] ferredoxin + H2O (R08770, EC 1.14.15.45). Catalysed by 4-hydroxy-3-polyprenylbenzoate 5-hydroxylase / 2-methoxy-6-polyprenylphenol 4-hydroxylase: 120326158.
(3) 3,4-Dihydroxy-5-polyprenylbenzoate => 3-Methoxy-4-hydroxy-5-polyprenylbenzoate. 3,4-Dihydroxy-5-polyprenylbenzoate + S-Adenosyl-L-methionine <=> 3-Methoxy-4-hydroxy-5-polyprenylbenzoate + S-Adenosyl-L-homocysteine (R08771, EC 2.1.1.114). Catalysed by polyprenyldihydroxybenzoate methyltransferase / 3-demethylubiquinol 3-O-methyltransferase: 120331881.
(4) 3-Methoxy-4-hydroxy-5-polyprenylbenzoate => 2-Polyprenyl-6-methoxyphenol. 3-Methoxy-4-hydroxy-5-polyprenylbenzoate <=> 2-Polyprenyl-6-methoxyphenol + CO2 (R08772, EC 4.1.1.130). Catalysed by 4-hydroxy-3-methoxy-5-polyprenylbenzoate decarboxylase: 120328791.
(5) 2-Polyprenyl-6-methoxyphenol => 2-Methoxy-6-all-trans-polyprenyl-1,4-benzoquinol. 2-Polyprenyl-6-methoxyphenol + 2 Reduced [2Fe-2S] ferredoxin + Oxygen + 2 H+ <=> 2-Methoxy-6-all-trans-polyprenyl-1,4-benzoquinol + 2 Oxidized [2Fe-2S] ferredoxin + H2O (R13426, EC 1.14.15.46). Catalysed by 4-hydroxy-3-polyprenylbenzoate 5-hydroxylase / 2-methoxy-6-polyprenylphenol 4-hydroxylase: 120326158.
(6) 2-Methoxy-6-all-trans-polyprenyl-1,4-benzoquinol => 5-Methoxy-2-methyl-3-(all-trans-polyprenyl)benzene-1,4-diol. S-Adenosyl-L-methionine + 2-Methoxy-6-all-trans-polyprenyl-1,4-benzoquinol <=> S-Adenosyl-L-homocysteine + 5-Methoxy-2-methyl-3-(all-trans-polyprenyl)benzene-1,4-diol (R09737, EC 2.1.1.201). Catalysed by 2-methoxy-6-polyprenyl-1,4-benzoquinol methylase: 120345797, 120346260.
(7) 5-Methoxy-2-methyl-3-(all-trans-polyprenyl)benzene-1,4-diol => 2-Polyprenyl-3-methyl-6-methoxy-1,4-benzoquinone. Reaction R13456. No gene is listed for this step.
(8) 2-Polyprenyl-3-methyl-6-methoxy-1,4-benzoquinone => 2-Polyprenyl-3-methyl-5-hydroxy-6-methoxy-1,4-benzoquinone. 2-Polyprenyl-3-methyl-6-methoxy-1,4-benzoquinone + NADH + Oxygen <=> 2-Polyprenyl-3-methyl-5-hydroxy-6-methoxy-1,4-benzoquinone + NAD+ + H2O (R13408, EC 1.14.13.253). Catalysed by 3-demethoxyubiquinone 3-hydroxylase (NADH): 120341378.
(9) 2-Polyprenyl-3-methyl-5-hydroxy-6-methoxy-1,4-benzoquinone => Ubiquinone. 2-Polyprenyl-3-methyl-5-hydroxy-6-methoxy-1,4-benzoquinone + S-Adenosyl-L-methionine <=> Ubiquinone + S-Adenosyl-L-homocysteine (R08781, EC 2.1.1.64). Catalysed by polyprenyldihydroxybenzoate methyltransferase / 3-demethylubiquinol 3-O-methyltransferase: 120331881.

Adenine ribonucleotide biosynthesis, IMP => ADP,ATP (module M00049, complete in this genome):
(1) IMP => N6-(1,2-Dicarboxyethyl)-AMP. GTP + IMP + L-Aspartate <=> GDP + Orthophosphate + N6-(1,2-Dicarboxyethyl)-AMP (R01135, EC 6.3.4.4). Catalysed by adenylosuccinate synthase: 120335630.
(2) N6-(1,2-Dicarboxyethyl)-AMP => AMP. N6-(1,2-Dicarboxyethyl)-AMP <=> Fumarate + AMP (R01083, EC 4.3.2.2). Catalysed by adenylosuccinate lyase: 120336793.
(3) AMP => ADP. ATP + AMP <=> 2 ADP (R00127, EC 2.7.4.3). Catalysed by adenylate kinase: 120326259, 120335782, 120345558; adenylate kinase: 120342417; adenylate/nucleoside-diphosphate kinase: 120338374. Alternatively: Nucleoside triphosphate + AMP <=> NDP + ADP (R00333, EC 2.7.4.10). Catalysed by nucleoside-triphosphate--adenylate kinase: 120327552.
(4) ADP => ATP. ATP + NDP <=> ADP + Nucleoside triphosphate (R00331, EC 2.7.4.6). Catalysed by nucleoside-diphosphate kinase: 120328132, 120331101; adenylate/nucleoside-diphosphate kinase: 120338374.

Pyrimidine ribonucleotide biosynthesis, UMP => UDP/UTP,CDP/CTP (module M00052, complete in this genome):
(1) UMP <=> UDP. ATP + UMP <=> ADP + UDP (R00158, EC 2.7.4.14). Catalysed by UMP-CMP kinase: 120334005, 120336400; UMP-CMP kinase 2, mitochondrial: 120327944.
(2) UDP <=> UTP. ATP + UDP <=> ADP + UTP (R00156, EC 2.7.4.6). Catalysed by nucleoside-diphosphate kinase: 120328132, 120331101; adenylate/nucleoside-diphosphate kinase: 120338374.
(3) UTP => CTP. ATP + UTP + Ammonia <=> ADP + Orthophosphate + CTP (R00571, EC 6.3.4.2). Catalysed by CTP synthase: 120348504. Alternatively: ATP + UTP + L-Glutamine + H2O <=> ADP + Orthophosphate + CTP + L-Glutamate (R00573, EC 6.3.4.2). Catalysed by CTP synthase: 120348504.
(4) CTP <=> CDP. ATP + CDP <=> ADP + CTP (R00570, EC 2.7.4.6). Catalysed by nucleoside-diphosphate kinase: 120328132, 120331101; adenylate/nucleoside-diphosphate kinase: 120338374.

C1-unit interconversion, eukaryotes (module M00141, complete in this genome):
(1) Tetrahydrofolate => 5,10-Methylenetetrahydrofolate. 5,10-Methylenetetrahydrofolate + Glycine + H2O <=> Tetrahydrofolate + L-Serine (R00945, EC 2.1.2.1). Catalysed by glycine hydroxymethyltransferase: 120330976, 120336526, 120342759.
(2) 5,10-Methylenetetrahydrofolate <=> 5,10-Methenyltetrahydrofolate. 5,10-Methylenetetrahydrofolate + NADP+ <=> 5,10-Methenyltetrahydrofolate + NADPH (R01220, EC 1.5.1.5). Catalysed by methylenetetrahydrofolate dehydrogenase (NADP+) / methenyltetrahydrofolate cyclohydrolase / formyltetrahydrofolate synthetase: 120339367. Alternatively: 5,10-Methylenetetrahydrofolate + NAD+ <=> 5,10-Methenyltetrahydrofolate + NADH (R01218, EC 1.5.1.15). Catalysed by methylenetetrahydrofolate dehydrogenase(NAD+) / 5,10-methenyltetrahydrofolate cyclohydrolase: 120347066.
(3) 5,10-Methenyltetrahydrofolate <=> 10-Formyltetrahydrofolate. 5,10-Methenyltetrahydrofolate + H2O <=> 10-Formyltetrahydrofolate + H+ (R01655, EC 3.5.4.9). Catalysed by methylenetetrahydrofolate dehydrogenase (NADP+) / methenyltetrahydrofolate cyclohydrolase / formyltetrahydrofolate synthetase: 120339367; methylenetetrahydrofolate dehydrogenase(NAD+) / 5,10-methenyltetrahydrofolate cyclohydrolase: 120347066.
(4) 10-Formyltetrahydrofolate => Tetrahydrofolate. Tetrahydrofolate + Formate + ATP <=> ADP + Orthophosphate + 10-Formyltetrahydrofolate (R00943, EC 6.3.4.3). Catalysed by methylenetetrahydrofolate dehydrogenase (NADP+) / methenyltetrahydrofolate cyclohydrolase / formyltetrahydrofolate synthetase: 120339367.

Coenzyme A biosynthesis, pantothenate => CoA (module M00120, complete in this genome):
(1) Pantothenate => D-4'-Phosphopantothenate. ATP + Pantothenate <=> ADP + D-4'-Phosphopantothenate (R03018, EC 2.7.1.33). Catalysed by type II pantothenate kinase: 120338935.
(2) D-4'-Phosphopantothenate => (R)-4'-Phosphopantothenoyl-L-cysteine. ATP + D-4'-Phosphopantothenate + L-Cysteine <=> AMP + Diphosphate + (R)-4'-Phosphopantothenoyl-L-cysteine (R04230, EC 6.3.2.51). Catalysed by phosphopantothenate---cysteine ligase (ATP): 120330713, 120330890.
(3) (R)-4'-Phosphopantothenoyl-L-cysteine => Pantetheine 4'-phosphate. (R)-4'-Phosphopantothenoyl-L-cysteine <=> Pantetheine 4'-phosphate + CO2 (R03269, EC 4.1.1.36). Catalysed by phosphopantothenoylcysteine decarboxylase: 120331472.
(4) Pantetheine 4'-phosphate => Dephospho-CoA. ATP + Pantetheine 4'-phosphate <=> Diphosphate + Dephospho-CoA (R03035, EC 2.7.7.3). Catalysed by phosphopantetheine adenylyltransferase / dephospho-CoA kinase: 120344674.
(5) Dephospho-CoA => CoA. ATP + Dephospho-CoA <=> ADP + CoA (R00130, EC 2.7.1.24). Catalysed by dephospho-CoA kinase: 120342313; phosphopantetheine adenylyltransferase / dephospho-CoA kinase: 120344674.

Molybdenum cofactor biosynthesis, GTP => molybdenum cofactor (module M00880, complete in this genome):
(1) GTP => (8S)-3',8-Cyclo-7,8-dihydroguanosine 5'-triphosphate. GTP + S-Adenosyl-L-methionine + Reduced acceptor <=> (8S)-3',8-Cyclo-7,8-dihydroguanosine 5'-triphosphate + 5'-Deoxyadenosine + L-Methionine + Acceptor (R09394, EC 4.1.99.22). Catalysed by GTP 3',8-cyclase / cyclic pyranopterin monophosphate synthase: 120329467.
(2) (8S)-3',8-Cyclo-7,8-dihydroguanosine 5'-triphosphate => Precursor Z. (8S)-3',8-Cyclo-7,8-dihydroguanosine 5'-triphosphate + H2O <=> Precursor Z + Diphosphate (R11372, EC 4.6.1.17). Catalysed by GTP 3',8-cyclase / cyclic pyranopterin monophosphate synthase: 120329467.
(3) Precursor Z => Molybdopterin. Precursor Z + 2 Thiocarboxy-[sulfur-carrier protein] <=> Molybdopterin + 2 Sulfur-carrier protein (R09395, EC 2.8.1.12). Catalysed by molybdopterin synthase catalytic subunit: 120329570.
(4) Molybdopterin => Adenylated molybdopterin. ATP + Molybdopterin <=> Diphosphate + Adenylated molybdopterin (R09726, EC 2.7.7.75). Catalysed by gephyrin: 120331013, 120331957.
(5) Adenylated molybdopterin => Molybdoenzyme molybdenum cofactor. Adenylated molybdopterin + Molybdate <=> Molybdoenzyme molybdenum cofactor + AMP + H2O (R09735, EC 2.10.1.1). Catalysed by gephyrin: 120331013, 120331957.

Lipoic acid biosynthesis, animals and bacteria, octanoyl-ACP => dihydrolipoyl-H => dihydrolipoyl-E2 (module M00883, complete in this genome):
(1) Octanoyl-[acp] => [Glycine cleavage system H]-N6-octanoyl-L-lysine. Octanoyl-[acp] + Glycine cleavage system H <=> [Glycine cleavage system H]-N6-octanoyl-L-lysine + Acyl-carrier protein (R12428, EC 2.3.1.181). Catalysed by lipoyl(octanoyl) transferase 2: 120336360.
(2) [Glycine cleavage system H]-N6-octanoyl-L-lysine => Dihydrolipoylprotein. [Glycine cleavage system H]-N6-octanoyl-L-lysine + [Fe-S] cluster scaffold protein carrying a [4Fe-4S]2+ cluster + 2 S-Adenosyl-L-methionine + 2 Reduced [2Fe-2S] ferredoxin + 8 H+ <=> Dihydrolipoylprotein + [Fe-S] cluster scaffold protein + 2 Hydrogen sulfide + 4 Fe2+ + 2 L-Methionine + 2 5'-Deoxyadenosine + 2 Oxidized [2Fe-2S] ferredoxin (R12424, EC 2.8.1.8). Catalysed by lipoyl synthase: 120341820.
(3) Dihydrolipoylprotein => Enzyme N6-(dihydrolipoyl)lysine. Dihydrolipoylprotein + Lipoyl-carrier protein E2 <=> Glycine cleavage system H + Enzyme N6-(dihydrolipoyl)lysine (R12432, EC 2.3.1.204). Catalysed by lipoyltransferase 1: 120326303.

Glutathione biosynthesis, glutamate => glutathione (module M00118, complete in this genome):
(1) L-Glutamate => gamma-L-Glutamyl-L-cysteine. ATP + L-Glutamate + L-Cysteine <=> ADP + Orthophosphate + gamma-L-Glutamyl-L-cysteine (R00894, EC 6.3.2.2). Catalysed by glutamate---cysteine ligase catalytic subunit: 120331477, 120331518; glutamate---cysteine ligase regulatory subunit: 120344013.
(2) gamma-L-Glutamyl-L-cysteine => Glutathione. ATP + gamma-L-Glutamyl-L-cysteine + Glycine <=> ADP + Orthophosphate + Glutathione (R00497, EC 6.3.2.3). Catalysed by glutathione synthase: 120327084, 120327101, 120341093.

Ascorbate biosynthesis, animals, glucose-1P => ascorbate (module M00129, partly present):
(1) D-Glucose 1-phosphate => UDP-glucose. UTP + D-Glucose 1-phosphate <=> Diphosphate + UDP-glucose (R00289, EC 2.7.7.9). Catalysed by UTP--glucose-1-phosphate uridylyltransferase: 120339649, 120348637.
(2) UDP-glucose => UDP-glucuronate. UDP-glucose + H2O + 2 NAD+ <=> UDP-glucuronate + 2 NADH + 2 H+ (R00286, EC 1.1.1.22). Catalysed by UDPglucose 6-dehydrogenase: 120332526.
(3) UDP-glucuronate => beta-D-Glucuronoside. UDP-glucuronate + ROH <=> UDP + beta-D-Glucuronoside (R01383, EC 2.4.1.17). Catalysed by glucuronosyltransferase: 120327972.
(4) beta-D-Glucuronoside => D-Glucuronate. H2O + beta-D-Glucuronoside <=> D-Glucuronate + Alcohol (R01478, EC 3.2.1.31). Catalysed by beta-glucuronidase: 120328250.
(5) D-Glucuronate => L-Gulonate. L-Gulonate + NADP+ <=> D-Glucuronate + NADPH + H+ (R01481, EC 1.1.1.2). Catalysed by alcohol dehydrogenase (NADP+): 120339329.
(6) L-Gulonate => L-Gulono-1,4-lactone. L-Gulono-1,4-lactone + H2O <=> L-Gulonate (R02933, EC 3.1.1.17). Catalysed by gluconolactonase: 120340668, 120340973.
(7) L-Gulono-1,4-lactone => Ascorbate. Reaction R03184 then R00647 or R10053. No gene is listed for this step.

De novo pyrimidine biosynthesis, glutamine (+ PRPP) => UMP (module M00051, partly present):
(1) L-Glutamine => Carbamoyl phosphate. 2 ATP + L-Glutamine + HCO3- + H2O <=> 2 ADP + Orthophosphate + L-Glutamate + Carbamoyl phosphate (R00575, EC 6.3.5.5). Catalysed by carbamoyl-phosphate synthase / aspartate carbamoyltransferase / dihydroorotase: 120335598.
(2) Carbamoyl phosphate => N-Carbamoyl-L-aspartate. Carbamoyl phosphate + L-Aspartate <=> Orthophosphate + N-Carbamoyl-L-aspartate (R01397, EC 2.1.3.2). Catalysed by carbamoyl-phosphate synthase / aspartate carbamoyltransferase / dihydroorotase: 120335598.
(3) N-Carbamoyl-L-aspartate => (S)-Dihydroorotate. (S)-Dihydroorotate + H2O <=> N-Carbamoyl-L-aspartate (R01993, EC 3.5.2.3). Catalysed by carbamoyl-phosphate synthase / aspartate carbamoyltransferase / dihydroorotase: 120335598.
(4) (S)-Dihydroorotate => Orotate. (S)-Dihydroorotate + Quinone <=> Orotate + Hydroquinone (R01868, EC 1.3.5.2). Catalysed by dihydroorotate dehydrogenase: 120344004.
(5) Orotate + 5-Phospho-alpha-D-ribose 1-diphosphate => Orotidine 5'-phosphate. Orotidine 5'-phosphate + Diphosphate <=> Orotate + 5-Phospho-alpha-D-ribose 1-diphosphate (R01870, EC 2.4.2.10). Catalysed by uridine monophosphate synthetase: 120339528.
(6) Orotidine 5'-phosphate => UMP. Orotidine 5'-phosphate <=> UMP + CO2 (R00965, EC 4.1.1.23). Catalysed by uridine monophosphate synthetase: 120339528.

Heme biosynthesis, bacteria, glutamyl-tRNA => coproporphyrin III => heme (module M00926, partly present):
(1) L-Glutamyl-tRNA(Glu) => (S)-4-Amino-5-oxopentanoate. Reaction R04109. No gene is listed for this step.
(2) (S)-4-Amino-5-oxopentanoate => 5-Aminolevulinate. Reaction R02272. No gene is listed for this step.
(3) 5-Aminolevulinate => Porphobilinogen. Reaction R00036 (120337893), as in step 2 of module M00868.
(4) Porphobilinogen => Hydroxymethylbilane. Reaction R00084 (120325648, 120325649), as in step 3 of module M00868.
(5) Hydroxymethylbilane => Uroporphyrinogen III. Reaction R03165 (120339633), as in step 4 of module M00868.
(6) Uroporphyrinogen III => Coproporphyrinogen III. Reaction R03197 (120347303), as in step 5 of module M00868.
(7) Coproporphyrinogen III => Coproporphyrin III. Coproporphyrinogen III + 3 Oxygen <=> Coproporphyrin III + 3 Hydrogen peroxide (R04178, EC 1.3.3.15). Catalysed by protoporphyrinogen/coproporphyrinogen III oxidase: 120326122.
(8) Coproporphyrin III => Fe-coproporphyrin III. Fe-coproporphyrin III + 2 H+ <=> Coproporphyrin III + Fe2+ (R11329, EC 4.99.1.9). Catalysed by protoporphyrin/coproporphyrin ferrochelatase: 120335646.
(9) Fe-coproporphyrin III => Heme. Reaction R11522. No gene is listed for this step.

NAD biosynthesis, aspartate => quinolinate => NAD (module M00115, partly present):
(1) L-Aspartate => Iminoaspartate. L-Aspartate + NAD+ <=> Iminoaspartate + NADH + H+ (R07410, EC 1.4.1.21). Catalysed by aspartate dehydrogenase: 120329627. Alternatively: L-Aspartate + NADP+ <=> Iminoaspartate + NADPH + H+ (R07407, EC 1.4.1.21). Catalysed by aspartate dehydrogenase: 120329627.
(2) Iminoaspartate => Quinolinate. Reaction R04292. No gene is listed for this step.
(3) Quinolinate => Nicotinate D-ribonucleotide. Reaction R03348 (120342035), as in step 7 of module M00912.
(4) Nicotinate D-ribonucleotide => Deamino-NAD+. Reaction R03005 (120326431, 120345069), as in step 8 of module M00912.
(5) Deamino-NAD+ => NAD+. Reaction R00257 (120344255, 120344725), as in step 9 of module M00912.

Lipoic acid biosynthesis, plants and bacteria, octanoyl-ACP => dihydrolipoyl-E2/H (module M00881, partly present):
(1) Octanoyl-[acp] => [Lipoyl-carrier protein E2]-N6-octanoyl-L-lysine. Octanoyl-[acp] + Lipoyl-carrier protein E2 <=> [Lipoyl-carrier protein E2]-N6-octanoyl-L-lysine + Acyl-carrier protein (R12427, EC 2.3.1.181). Catalysed by lipoyltransferase 1: 120326303.
(2) [Lipoyl-carrier protein E2]-N6-octanoyl-L-lysine => Enzyme N6-(dihydrolipoyl)lysine. [Lipoyl-carrier protein E2]-N6-octanoyl-L-lysine + [Fe-S] cluster scaffold protein carrying a [4Fe-4S]2+ cluster + 2 S-Adenosyl-L-methionine + 2 Reduced [2Fe-2S] ferredoxin + 8 H+ <=> Enzyme N6-(dihydrolipoyl)lysine + [Fe-S] cluster scaffold protein + 2 Hydrogen sulfide + 4 Fe2+ + 2 L-Methionine + 2 5'-Deoxyadenosine + 2 Oxidized [2Fe-2S] ferredoxin (R12423, EC 2.8.1.8). Catalysed by lipoyl synthase: 120341820.
(3) From the substrate of step 1: Octanoyl-[acp] => [Glycine cleavage system H]-N6-octanoyl-L-lysine. Reaction R12428 (120336360), as in step 1 of module M00883.
(4) [Glycine cleavage system H]-N6-octanoyl-L-lysine => Dihydrolipoylprotein. Reaction R12424 (120341820), as in step 2 of module M00883.

Further reactions:
  L-Glutamate => L-Glutamyl-tRNA(Glu). tRNA(Glu) + L-Glutamate + ATP <=> L-Glutamyl-tRNA(Glu) + Diphosphate + AMP (R05578, EC 6.1.1.17). Catalysed by glutamyl-tRNA synthetase: 120344957; bifunctional glutamyl/prolyl-tRNA synthetase: 120343181.
  Malonyl-[acp] methyl ester => 3-Ketoglutaryl-[acp] methyl ester. Malonyl-[acp] methyl ester + Malonyl-[acyl-carrier protein] <=> 3-Ketoglutaryl-[acp] methyl ester + CO2 + Acyl-carrier protein (R10115, EC 2.3.1.179). Catalysed by 3-oxoacyl-[acyl-carrier-protein] synthase II: 120338687.
  Glutaryl-[acp] methyl ester => 3-Ketopimeloyl-[acp] methyl ester. Glutaryl-[acp] methyl ester + Malonyl-[acyl-carrier protein] <=> 3-Ketopimeloyl-[acp] methyl ester + CO2 + Acyl-carrier protein (R10119, EC 2.3.1.179). Catalysed by 3-oxoacyl-[acyl-carrier-protein] synthase II: 120338687.
  Riboflavin => FMN. ATP + Riboflavin <=> ADP + FMN (R00549, EC 2.7.1.26). Catalysed by riboflavin kinase: 120339047.
  FMN => FAD. ATP + FMN <=> Diphosphate + FAD (R00161, EC 2.7.7.2). Catalysed by FAD synthetase: 120346440.
  5-Methoxy-2-methyl-3-(all-trans-polyprenyl)benzene-1,4-diol => 3-Demethylubiquinol. 5-Methoxy-2-methyl-3-(all-trans-polyprenyl)benzene-1,4-diol + Reduced acceptor + Oxygen <=> 3-Demethylubiquinol + Acceptor + H2O (R12067, EC 1.14.99.60). Catalysed by 3-demethoxyubiquinol 3-hydroxylase: 120341378.
  Cob(II)yrinate a,c diamide => Adenosyl cobyrinate a,c diamide. 2 ATP + 2 Cob(II)yrinate a,c diamide + [Reduced NADPH---hemoprotein reductase] <=> 2 Triphosphate + 2 Adenosyl cobyrinate a,c diamide + [Oxidized NADPH---hemoprotein reductase] (R12184, EC 2.5.1.17). Catalysed by cob(I)alamin adenosyltransferase: 120338321.
  D-Fructose 6-phosphate => D-Mannose 6-phosphate. D-Mannose 6-phosphate <=> D-Fructose 6-phosphate (R00772, EC 5.3.1.8). Catalysed by mannose-6-phosphate isomerase: 120326244.
  D-Mannose 6-phosphate <=> D-Mannose 1-phosphate (R01818, EC 5.4.2.8). Catalysed by phosphomannomutase: 120345274.
  D-Mannose 1-phosphate => GDP-mannose. GTP + D-Mannose 1-phosphate <=> Diphosphate + GDP-mannose (R00885, EC 2.7.7.13). Catalysed by mannose-1-phosphate guanylyltransferase: 120325461, 120330302, 120337180, 120338947.
  Dihydropteroate => Dihydrofolate. ATP + Dihydropteroate + L-Glutamate <=> ADP + Orthophosphate + Dihydrofolate (R02237, EC 6.3.2.17). Catalysed by folylpolyglutamate synthase: 120345963.
  Dihydrofolate <=> Tetrahydrofolate. Tetrahydrofolate + NAD+ <=> Dihydrofolate + NADH + H+ (R00936, EC 1.5.1.3). Catalysed by dihydrofolate reductase: 120340794, 120348131.
  Dihydrofolate <=> Tetrahydrofolate. Tetrahydrofolate + NADP+ <=> Dihydrofolate + NADPH + H+ (R00939, EC 1.5.1.3). Catalysed by dihydrofolate reductase: 120340794, 120348131.
  2-Oxo-3-hydroxy-4-phosphobutanoate <=> O-Phospho-4-hydroxy-L-threonine. O-Phospho-4-hydroxy-L-threonine + 2-Oxoglutarate <=> 2-Oxo-3-hydroxy-4-phosphobutanoate + L-Glutamate (R05085, EC 2.6.1.52). Catalysed by phosphoserine aminotransferase: 120337864.
  Pyridoxine phosphate => Pyridoxal phosphate. Pyridoxine phosphate + Oxygen <=> Hydrogen peroxide + Pyridoxal phosphate (R00278, EC 1.4.3.5). Catalysed by pyridoxamine 5'-phosphate oxidase: 120336430.
  Thiamin monophosphate => Thiamine. Thiamin monophosphate + H2O <=> Thiamine + Orthophosphate (R02135, EC 3.1.3.1). Catalysed by alkaline phosphatase: 120328206, 120332724, 120334953, 120335324, 120339061, 120345128, 120346607.
  Thiamine => Thiamin diphosphate. ATP + Thiamine <=> AMP + Thiamin diphosphate (R00619, EC 2.7.6.2). Catalysed by thiamine pyrophosphokinase: 120341450, 120347223.
  L-Valine <=> 3-Methyl-2-oxobutanoic acid. L-Valine + 2-Oxoglutarate <=> 3-Methyl-2-oxobutanoic acid + L-Glutamate (R01214, EC 2.6.1.42). Catalysed by branched-chain amino acid aminotransferase: 120345385.
  3-Aminopropanal => beta-Alanine. 3-Aminopropanal + NAD+ + H2O <=> beta-Alanine + NADH + H+ (R00904, EC 1.2.1.3). Catalysed by aldehyde dehydrogenase (NAD+): 120328118, 120335476, 120336551, 120338977, 120340207, 120340208, 120342096.
  7,8-Dihydroneopterin 3'-triphosphate => 7,8-Dihydroneopterin. 7,8-Dihydroneopterin 3'-triphosphate + 3 H2O <=> 7,8-Dihydroneopterin + 3 Orthophosphate (R04620, EC 3.1.3.1). Catalysed by alkaline phosphatase: 120328206, 120332724, 120334953, 120335324, 120339061, 120345128, 120346607.
  Phylloquinol => Vitamin K1 epoxide. Gla protein + Vitamin K1 epoxide + H2O <=> Gla protein precursor + Phylloquinol + CO2 + Oxygen (R05144, EC 4.1.1.90). Catalysed by vitamin K-dependent gamma-carboxylase: 120347316.
  Phylloquinone => Phylloquinol. Phylloquinone + NADH + H+ <=> Phylloquinol + NAD+ (R03816, EC 1.6.5.2). Catalysed by NAD(P)H dehydrogenase (quinone): 120328274.
  Heme => Heme O. Heme + H2O + trans,trans-Farnesyl diphosphate <=> Heme O + Diphosphate (R07411, EC 2.5.1.141). Catalysed by heme o synthase: 120342797.
  Heme O => Heme A. Heme O + H2O + 2 Acceptor <=> Heme A + 2 Reduced acceptor (R07412, EC 1.17.99.9). Catalysed by heme a synthase: 120339617.
  GTP => 7,8-Dihydroneopterin 3'-triphosphate. GTP + H2O <=> 7,8-Dihydroneopterin 3'-triphosphate + Formate (R00424, EC 3.5.4.16). Catalysed by GTP cyclohydrolase IA: 120330738.
  7,8-Dihydroneopterin 3'-triphosphate => 6-Pyruvoyltetrahydropterin. 7,8-Dihydroneopterin 3'-triphosphate <=> 6-Pyruvoyltetrahydropterin + Triphosphate (R04286, EC 4.2.3.12). Catalysed by 6-pyruvoyltetrahydropterin/6-carboxytetrahydropterin synthase: 120340502.
  6-Pyruvoyltetrahydropterin => Tetrahydrobiopterin. Tetrahydrobiopterin + 2 NADP+ <=> 6-Pyruvoyltetrahydropterin + 2 NADPH + 2 H+ (R08208, EC 1.1.1.153). Catalysed by sepiapterin reductase: 120338012.
  Menaquinol => 2,3-Epoxymenaquinone. 2,3-Epoxymenaquinone + Gla protein + H2O <=> Menaquinol + Gla protein precursor + CO2 + Oxygen (R09991, EC 4.1.1.90). Catalysed by vitamin K-dependent gamma-carboxylase: 120347316.
  Menaquinone => Menaquinol. Menaquinone + H+ + NADH <=> Menaquinol + NAD+ (R02964, EC 1.6.5.2). Catalysed by NAD(P)H dehydrogenase (quinone): 120328274.
  NAD+ => NADP+. ATP + NAD+ <=> ADP + NADP+ (R00104, EC 2.7.1.23). Catalysed by NAD+ kinase: 120337281.
  Dihydrofolate <=> Folate. Dihydrofolate + NAD+ <=> Folate + NADH + H+ (R02235, EC 1.5.1.3). Catalysed by dihydrofolate reductase: 120340794, 120348131.
  Folate => Tetrahydrofolate. Tetrahydrofolate + 2 NAD+ <=> Folate + 2 NADH + 2 H+ (R00937, EC 1.5.1.3). Catalysed by dihydrofolate reductase: 120340794, 120348131.
  Tetrahydrofolate <=> THF-L-glutamate. ATP + Tetrahydrofolate + L-Glutamate <=> ADP + Orthophosphate + THF-L-glutamate (R00942, EC 6.3.2.17). Catalysed by folylpolyglutamate synthase: 120345963.
  Folate => Tetrahydrofolate. Tetrahydrofolate + 2 NADP+ <=> Folate + 2 NADPH + 2 H+ (R00940, EC 1.5.1.3). Catalysed by dihydrofolate reductase: 120340794, 120348131.
  Dihydrofolate <=> Folate. Dihydrofolate + NADP+ <=> Folate + NADPH + H+ (R02236, EC 1.5.1.3). Catalysed by dihydrofolate reductase: 120340794, 120348131.
  Enzyme N6-(dihydrolipoyl)lysine <=> Enzyme N6-(lipoyl)lysine. Enzyme N6-(dihydrolipoyl)lysine + NAD+ <=> Enzyme N6-(lipoyl)lysine + NADH + H+ (R07618, EC 1.8.1.4). Catalysed by dihydrolipoyl dehydrogenase: 120343184.
  beta-Carotene => Retinal. beta-Carotene + Oxygen <=> 2 Retinal (R00032, EC 1.13.11.63). Catalysed by beta-carotene 15,15'-dioxygenase: 120348520.
  Pyridoxal <=> Pyridoxal phosphate. Pyridoxal phosphate + H2O <=> Pyridoxal + Orthophosphate (R00173, EC 3.1.3.74). Catalysed by pyridoxal phosphate phosphatase PHOSPHO2: 120347486.
  Pyridoxal <=> Pyridoxal phosphate. ATP + Pyridoxal <=> ADP + Pyridoxal phosphate (R00174, EC 2.7.1.35). Catalysed by pyridoxine kinase: 120338376, 120344735.
  L-Methionine => S-Adenosyl-L-methionine. Orthophosphate + Diphosphate + S-Adenosyl-L-methionine <=> ATP + L-Methionine + H2O (R00177, EC 2.5.1.6). Catalysed by S-adenosylmethionine synthetase: 120347189, 120347374.
  Nicotinate => Nicotinate D-ribonucleotide. Nicotinate D-ribonucleotide + Diphosphate + ADP + Orthophosphate <=> Nicotinate + 5-Phospho-alpha-D-ribose 1-diphosphate + ATP + H2O + H+ (R01724, EC 6.3.4.21). Catalysed by nicotinate phosphoribosyltransferase: 120335573.
  Cob(I)alamin => Cobamide coenzyme. ATP + Cob(I)alamin <=> Triphosphate + Cobamide coenzyme (R01492, EC 2.5.1.17). Catalysed by cob(I)alamin adenosyltransferase: 120338321.
  Pyridoxine <=> Pyridoxine phosphate. ATP + Pyridoxine <=> ADP + Pyridoxine phosphate (R01909, EC 2.7.1.35). Catalysed by pyridoxine kinase: 120338376, 120344735.
  Pyridoxine <=> Pyridoxine phosphate. Pyridoxine + Orthophosphate <=> Pyridoxine phosphate + H2O (R01911, EC 3.1.3.74). Catalysed by pyridoxal phosphate phosphatase PHOSPHO2: 120347486.
  Retinol <=> Retinal. Retinol + NAD+ <=> Retinal + NADH + H+ (R02124, EC 1.1.1.105). Catalysed by all-trans-retinol dehydrogenase (NAD+): 120346389.
  3-(4-Hydroxyphenyl)pyruvate => Homogentisate. 3-(4-Hydroxyphenyl)pyruvate + Oxygen <=> Homogentisate + CO2 (R02521, EC 1.13.11.27). Catalysed by 4-hydroxyphenylpyruvate dioxygenase: 120337935, 120337959, 120347528.
  L-Cysteine => [Enzyme]-S-sulfanylcysteine. [Enzyme]-cysteine + L-Cysteine <=> [Enzyme]-S-sulfanylcysteine + L-Alanine (R07460, EC 2.8.1.7). Catalysed by cysteine desulfurase: 120336465.
  Retinol <=> Retinal. Retinol + NADP+ <=> Retinal + NADPH + H+ (R08379, EC 1.1.1.300). Catalysed by retinol dehydrogenase 12: 120332399, 120339289, 120339292, 120339523, 120339926, 120343532, 120347111; retinol dehydrogenase 13: 120326113.
  7,8-Dihydrobiopterin => Tetrahydrobiopterin. Tetrahydrobiopterin + NADP+ <=> 7,8-Dihydrobiopterin + NADPH + H+ (R11765, EC 1.5.1.3). Catalysed by dihydrofolate reductase: 120340794, 120348131.
  THF-polyglutamate <=> THF-polyglutamate. ATP + THF-polyglutamate(n) + L-Glutamate <=> ADP + Orthophosphate + THF-polyglutamate(n+1) (R04241, EC 6.3.2.17). Catalysed by folylpolyglutamate synthase: 120345963.

Modules complete in this genome:
  Ubiquinone biosynthesis, eukaryotes, 4-hydroxybenzoate + polyprenyl-PP => ubiquinone (M00128)
  Adenine ribonucleotide biosynthesis, IMP => ADP,ATP (M00049)
  Pyrimidine ribonucleotide biosynthesis, UMP => UDP/UTP,CDP/CTP (M00052)
  C1-unit interconversion, eukaryotes (M00141)
  Glutathione biosynthesis, glutamate => glutathione (M00118)
  Coenzyme A biosynthesis, pantothenate => CoA (M00120)
  Heme biosynthesis, animals and fungi, glycine => heme (M00868)
  Tetrahydrobiopterin biosynthesis, GTP => BH4 (M00842)
  Lipoic acid biosynthesis, eukaryotes, octanoyl-ACP => dihydrolipoyl-H (M00882)
  Lipoic acid biosynthesis, animals and bacteria, octanoyl-ACP => dihydrolipoyl-H => dihydrolipoyl-E2 (M00883)
  Molybdenum cofactor biosynthesis, GTP => molybdenum cofactor (M00880)
  NAD biosynthesis, tryptophan => quinolinate => NAD (M00912)
